Butanoate metabolism - Halodesulfurarchaeum formicicum HSR6
KEGG pathway hhsr00650
Organism: Halodesulfurarchaeum formicicum HSR6 (Prokaryotes > Archaea > Methanobacteriota > Halodesulfurarchaeum)
The steps and any description are KEGG's general ones. This genome's genes are matched to them by orthology.
Class: Metabolism > Carbohydrate metabolism

## Reactions
Acetyl-CoA <=> Acetoacetyl-CoA. 2 Acetyl-CoA <=> CoA + Acetoacetyl-CoA (R00238, EC 2.3.1.9). Catalysed by acetyl-CoA C-acetyltransferase: atoB (HSR6_1200).
Acetoacetyl-CoA + Acetyl-CoA => (S)-3-Hydroxy-3-methylglutaryl-CoA. (S)-3-Hydroxy-3-methylglutaryl-CoA + CoA <=> Acetyl-CoA + H2O + Acetoacetyl-CoA (R01978, EC 2.3.3.10). Catalysed by hydroxymethylglutaryl-CoA synthase: mvaB (HSR6_0481).
Succinate semialdehyde => Succinate. Succinate semialdehyde + NAD+ + H2O <=> Succinate + NADH + H+ (R00713, EC 1.2.1.16). Catalysed by succinate-semialdehyde dehydrogenase / glutarate-semialdehyde dehydrogenase: gabD (HSR6_1567).
Succinate semialdehyde => Succinate. Succinate semialdehyde + NADP+ + H2O <=> Succinate + NADPH + H+ (R00714, EC 1.2.1.16, 1.2.1.79). Catalysed by succinate-semialdehyde dehydrogenase / glutarate-semialdehyde dehydrogenase: gabD.
Succinate <=> Fumarate. Quinone + Succinate <=> Hydroquinone + Fumarate (R02164, EC 1.3.5.1). Catalysed by succinate dehydrogenase flavoprotein subunit: sdhA (HSR6_0600); succinate dehydrogenase iron-sulfur subunit: sdhB (HSR6_0601); succinate dehydrogenase cytochrome b subunit: sdhC (HSR6_0603); succinate dehydrogenase membrane anchor subunit: sdhD (HSR6_0602).
Pyruvate => (S)-2-Acetolactate. (S)-2-Acetolactate + CO2 <=> 2 Pyruvate (R00226, EC 2.2.1.6). Catalysed by acetolactate synthase I/II/III large subunit: ilvH2 (HSR6_0370); acetolactate synthase I/III small subunit: ilvH (HSR6_0369).
Pyruvate => Acetyl-CoA. 2 Reduced ferredoxin + Acetyl-CoA + CO2 + 2 H+ <=> 2 Oxidized ferredoxin + Pyruvate + CoA (R01196, EC 1.2.7.1). Catalysed by pyruvate ferredoxin oxidoreductase alpha subunit: korA (HSR6_0808); pyruvate ferredoxin oxidoreductase beta subunit: korB (HSR6_0809).
